AGORA2 Streptococcus agalactiae FSL S3 102: Pyruvate metabolism
Organism: Streptococcus agalactiae FSL S3 102
22 reactions and 36 genes.

- Acetate + ATP <-> Acetyl phosphate + ADP in the cytosol. acetate kinase (EC 2.7.2.1), encoded by SAG0040_RS13890 or WP_000047534.1. MetaNetX MNXR390.
- Acetyl-CoA + phosphate <-> Acetyl phosphate + CoA in the cytosol. phosphotransacetylase (EC 2.3.1.8), encoded by WP_032456148.1 or SAG0040_RS19980. MetaNetX MNXR4502.
- (R)-Acetoin + NAD+ -> Diacetyl + H+ + NADH in the cytosol. acetoin dehydrogenase (EC 1.1.1.5), encoded by SAG0040_RS14735. MetaNetX MNXR15024.
- (R)-Acetoin <-> (S)-Acetoin in the cytosol. (R)-Acetoin racemase, encoded by SAG0040_RS17805 or rpe.
- D-Glyceraldehyde + H+ + NADH <-> Glycerol + NAD+ in the cytosol. alcohol dehydrogenase (glycerol) (EC 1.1.1.1), encoded by QOR44_RS07990 or SAG0040_RS18075 or SAG0040_RS18070. MetaNetX MNXR68334.
- L-lactate -> Acetaldehyde + Formate in the cytosol. S lactate acetaldehyde lyase formate forming, encoded by SAG0040_RS13245.
- Acetaldehyde + CoA + NAD+ <-> Acetyl-CoA + H+ + NADH in the cytosol. acetaldehyde dehydrogenase (acetylating) (EC 1.2.1.10), encoded by SAG0040_RS18075. MetaNetX MNXR353.
- Acetyl-CoA + Carboxybiotin-carboxyl-carrier protein -> Holocarboxylase (biotin covalent bound to Lys residue of apoC) + Malonyl-CoA in the cytosol. Acetyl-CoA:carbon-dioxide ligase (ADP-forming) (EC 6.4.1.2), encoded by SAG0040_RS15060 and SAG0040_RS15055. MetaNetX MNXR48676.
- 2 Ferricytochrome c + L-lactate -> 2 Ferrocytochrome C + 2 H+ + Pyruvate in the cytosol. L-Lactate dehydrogenase, irreversible, encoded by SAG0040_RS12200 or WP_000197055.1 or QOR44_RS04470 or SAG0040_RS19290.
- 2-Oxobutanoate + H+ + Pyruvate -> (S)-2-Aceto-2-hydroxybutanoate + CO2 in the cytosol. 2-aceto-2-hydroxybutanoate synthase (EC 2.2.1.6), encoded by WP_000140341.1. MetaNetX MNXR76182.
- D-lactate + NAD+ <-> H+ + NADH + Pyruvate in the cytosol. D-Lactate Dehydrogenase (EC 1.1.1.28), encoded by SAG0040_RS15495 or SAG0040_RS15495. Rhea 16372; KEGG R00704; MetaNetX MNXR101037.
- CoA + Pyruvate -> Acetyl-CoA + Formate in the cytosol. pyruvate formate lyase (EC 2.3.1.54), encoded by (SAG0040_RS16455 or SAG0040_RS17570) or (SAG0040_RS18845 or SAG0040_RS16485). MetaNetX MNXR4175.
- L-lactate + Ubiquinone-8 -> Pyruvate + Ubiquinol-8 in the cytosol. L-Lactate dehydrogenase (ubiquinone) (EC 1.1.2.3), encoded by SAG0040_RS12200 or WP_000197055.1 or QOR44_RS04470 or SAG0040_RS19290. MetaNetX MNXR55668.
- L-lactate + Menaquinone 8 -> Menaquinol 8 + Pyruvate in the cytosol. L-Lactate dehydrogenase (menaquinone) (EC 1.1.2.3), encoded by QOR44_RS04470 or SAG0040_RS19290 or SAG0040_RS12200 or WP_000197055.1. MetaNetX MNXR69304.
- L-malate + NADP+ -> CO2 + NADPH + Pyruvate in the cytosol. Malic Enzyme (NADP) (EC 1.1.1.40), encoded by SAG0040_RS11515. Rhea 18256; KEGG R00216; MetaNetX MNXR101443.
- H+ + Oxaloacetate + phosphate <-> CO2 + H2O + Phosphoenolpyruvate in the cytosol. phosphoenolpyruvate carboxylase, reversible (EC 4.1.1.31), encoded by SAG0040_RS16260 or WP_000019275.1. MetaNetX MNXR4381.
- glycerone + Phosphoenolpyruvate -> Dihydroxyacetone phosphate + Pyruvate in the cytosol. Dihydroxyacetone phosphotransferase (EC 2.7.1.121), encoded by SAG0040_RS17225 or SAG0040_RS17225 or SAG0040_RS17220 or SAG0040_RS17215. MetaNetX MNXR1539.
- Acetate + Diphosphate -> Acetyl phosphate + phosphate in the cytosol. Pyrophosphate:acetate phosphotransferase, encoded by WP_000237850.1 or SAG0040_RS12590 or SAG0040_RS12915 or WP_001074356.1. MetaNetX MNXR8294.
- 2 Ferricytochrome c + D-lactate -> 2 Ferrocytochrome C + 2 H+ + Pyruvate in the cytosol. D-Lactate dehydrogenase irreversible (EC 1.1.2.4, 1.1.2.5), encoded by SAG0040_RS15495. MetaNetX MNXR68632.
- H2O + (R)-S-lactoylglutathionate(1-) -> Reduced glutathione + H+ + D-lactate in the cytosol. Hydroxyacylglutathione Hydrolase (EC 3.1.2.6), encoded by SAG0040_RS14730. Rhea 25248; KEGG R01736; MetaNetX MNXR100353.
- Reduced glutathione + methylglyoxal -> (R)-S-lactoylglutathionate(1-) in the cytosol. Lactoylglutathione Lyase (EC 4.4.1.5), encoded by WP_001116201.1 or SAG0040_RS10990. Rhea 19072; KEGG R02530; MetaNetX MNXR100355.
- D-lactate + Ubiquinone-8 -> Pyruvate + Ubiquinol-8 in the cytosol. D-lactate dehydrogenase (EC 1.1.2.4), encoded by SAG0040_RS15495. MetaNetX MNXR69308.